Fructose and mannose metabolism in Campylobacter coli 59 2
Subsystem of AGORA2 Campylobacter coli 59 2, a genome-scale metabolic model of Campylobacter coli 59 2, version 2.01. It holds 11 reactions and 10 genes.

- D-Fructose 1-phosphate <-> Dihydroxyacetone phosphate + D-Glyceraldehyde in the cytosol. D-Fructose 1-Phosphate D-Glyceraldehyde-3-Phosphate-Lyase (EC 4.1.2.13), encoded by CCO6_RS02280.
- L-Fuculose 1-phosphate <-> Dihydroxyacetone phosphate + (S)-lactaldehyde in the cytosol. L-fuculose 1-phosphate aldolase (EC 4.1.2.17), no gene assigned.
- L-fucose <-> L-fuculose in the cytosol. L-fucose isomerase (EC 5.3.1.25), no gene assigned.
- ATP + L-fuculose -> ADP + L-Fuculose 1-phosphate + proton in the cytosol. L-fuculokinase (EC 2.7.1.51), no gene assigned.
- GDP + proton + D-Mannose 1-phosphate -> GDP-alpha-D-mannose(2-) + hydrogenphosphate in the cytosol. Mannose-1-Phosphate Guanylyltransferase (GDP) (EC 2.7.7.22), encoded by CCO6_RS07200 or CCO6_RS07200.
- GDP-alpha-D-mannose(2-) -> GDP-4-dehydro-6-deoxy-alpha-D-mannose(2-) + Water in the cytosol. GDP-D-Mannose Dehydratase (EC 4.2.1.47), encoded by WP_002844800.1 or CCO6_RS07195.
- GDP-4-dehydro-6-deoxy-alpha-D-mannose(2-) + proton + Nicotinamide adenine dinucleotide phosphate - reduced -> GDP-L-fucose(2-) + Nicotinamide adenine dinucleotide phosphate in the cytosol. GDP-L-Fucose Synthase (EC 1.1.1.271), encoded by CCO6_RS07190.
- D-Mannose 1-phosphate <-> D-Mannose 6-phosphate in the cytosol. Phosphomannomutase (EC 5.4.2.8), encoded by CCO6_RS09005.
- D-Mannose 6-phosphate <-> D-Fructose 6-phosphate in the cytosol. Mannose-6-Phosphate Isomerase (EC 5.3.1.8), encoded by CCO6_RS07200.
- Water + Nicotinamide adenine dinucleotide + Salicylaldehyde <-> 2 proton + Nicotinamide adenine dinucleotide - reduced + Salicylic acid, o-Hydroxybenzoic acid in the cytosol. salicylaldehyde:NAD+ oxidoreductase, encoded by WP_002783302.1 or CCO6_RS06400.
- D-glucose <-> D-Fructose in the cytosol. xylose isomerase (EC 5.3.1.5), encoded by CCO6_RS01935 or WP_002784137.1.

Genes: CCO6_RS02280, CCO6_RS07190, WP_002844800.1, CCO6_RS07195, CCO6_RS07200, CCO6_RS09005, WP_002783302.1, CCO6_RS06400, CCO6_RS01935, WP_002784137.1